One subsystem of 657318.4 (emmamglass/PATHGENN), a genome-scale metabolic model of Agathobacter rectalis DSM 17629: 4 reactions and 1 gene.
The model file names no subsystems; reactions are grouped by the subsystem or pathway that their identifiers have in BiGG, VMH, KEGG or MetaCyc, so a group may be only a fragment of its pathway.
Identifiers like efau:EFAU085_01787 are KEGG genes, often of other species, which seem to stand in for this genome's matching genes.

1. Glycochenodeoxycholate amidohydrolase, EC 3.5.1.24
   Glycochenodeoxycholate + H2O <-> Chenodiol + Glycine  (cytosol)
   Genes: efau:EFAU085_01787

2. Glycocholate amidohydrolase, EC 3.5.1.24
   Glycocholate + H2O <-> Cholate + Glycine  (cytosol)
   Genes: efau:EFAU085_01787

3. Taurocholate amidohydrolase, EC 3.5.1.24
   Taurocholate + H2O <-> Taurine + Cholate  (cytosol)
   Genes: efau:EFAU085_01787

4. chenodeoxycholoyltaurine amidohydrolase, EC 3.5.1.24, 3.5.1.74
   Taurochenodeoxycholate + H2O <-> Taurine + Chenodiol  (cytosol)
   Genes: efau:EFAU085_01787

Subsystem: Primary bile acid biosynthesis